Mannose type O-glycan biosynthesis - Mycobacterium tuberculosis CTRI-2
KEGG pathway mto00515
Organism: Mycobacterium tuberculosis CTRI-2 (Prokaryotes > Bacteria > Actinomycetota > Mycobacterium)
Derived from the reference map by orthology, which does not show that the pathway is active here.
Class: Metabolism > Glycan biosynthesis and metabolism

Biosynthesis of mammalian O-mannosyl glycans is initiated by the transfer of mannose from mannose-P-Dol to serine or threonine residue, followed by extensions with N-acetylglucosamine (GlcNAc) and galactose (Gal) to generate core M1, M2 and M3 glycans. Core M1 and M2 glycans can then be further attached by fucose residues, sialic acid terminals and sulfatded glucuroinc acid terminals. Core M3 glycan is involved in the synthesis of alpha-dystroglycan, a heavily glycosylated protein found in muscle and brain tissues. Core M3 glycan contains a tandem repeat of ribitol 5-phosphate (Rbo5P) and -alpha3-GlcA-beta3-Xyl- repeating structures. Defects of genes encoding core glycans and modified core M3 glycans are associated with various congenital diseases, such as muscular dystrophies caused by reduced O-mannosylation of alpha-dystroglycan in skeletal muscles.

## Reactions
Dolichyl phosphate D-mannose + [Protein]-L-serine => (Man)1 (Ser/Thr)1. Dolichyl phosphate D-mannose + [Protein]-L-serine <=> Dolichyl phosphate + G13027 (R07620, EC 2.4.1.109). Catalysed by dolichyl-phosphate-mannose-protein mannosyltransferase: MTCTRI2_1027.
